AGORA2 Cutibacterium acnes HL099PA1: Galactose metabolism
Organism: Cutibacterium acnes HL099PA1
8 reactions and 13 genes.

- 2-Dehydro-3-deoxy-D-galactonate 6-phosphate ⇌ Glyceraldehyde 3-phosphate + Pyruvate in the cytosol. 2-dehydro-3-deoxy-6-phosphogalactonate aldolase (EC 4.1.2.21), encoded by HMPREF9343_RS06785 or WP_002517487.1.
- 3-Ketolactose + H2O ⇌ 3-Keto-beta-D-galactose + beta D-glucose in the cytosol. 3-Ketolactose galactohydrolase, encoded by WP_002516535.1 or HMPREF9343_RS06455.
- H2O + Lactose → D-Galactose + D-glucose in the cytosol. b-galactosidase (EC 3.2.1.23), encoded by (HMPREF9343_RS06455 or WP_002516535.1) or (HMPREF9343_RS06455 or WP_002516535.1).
- ATP + D-Galactose → ADP + D-galactopyranose 1-phosphate + H+ in the cytosol. Galactokinase (EC 2.7.1.6), encoded by HMPREF9343_RS01555 or WP_002515823.1 or WP_002519720.1 or HMPREF9343_RS10135.
- D-galactopyranose 1-phosphate + UDPglucose ⇌ D-Glucose 1-phosphate + UDP-D-galactose(2-) in the cytosol. UDPglucose-Hexose-1-Phosphate Uridylyltransferase (EC 2.7.7.12), no gene assigned.
- D-Glucose 1-phosphate + H+ + UTP ⇌ Diphosphate + UDPglucose in the cytosol. UTP-Glucose-1-Phosphate Uridylyltransferase (EC 2.7.7.9), encoded by HMPREF9343_RS09060 or WP_002516708.1.
- UDPglucose ⇌ UDP-D-galactose(2-) in the cytosol. UDPglucose 4-Epimerase (EC 5.1.3.2), encoded by HMPREF9343_RS00925.
- 1,4-Lactone + H2O ⇌ 4-Hydroxyacid + H+ in the cytosol. 1,4-Lactone hydroxyacylhydrolase, encoded by WP_002520081.1 or WP_002534223.1.

Genes: HMPREF9343_RS06785, WP_002517487.1, HMPREF9343_RS01555, WP_002515823.1, WP_002519720.1, HMPREF9343_RS10135, HMPREF9343_RS09060, WP_002516708.1, WP_002516535.1, HMPREF9343_RS06455, WP_002520081.1, WP_002534223.1, HMPREF9343_RS00925